DNA replication - Halomonas sp. BDJS001
KEGG pathway habd03030
Organism: Halomonas sp. BDJS001 (Prokaryotes > Bacteria > other Gammaproteobacteria > Halomonas)
Derived from the reference map by orthology, which does not show that the pathway is active here.
Class: Genetic Information Processing > Replication and repair

Genes
OM794_09705: 3'-5' exonuclease [K02342; EC 2.7.7.7]
OM794_11335: exonuclease domain-containing protein [K02342; EC 2.7.7.7]
dnaQ (OM794_11375): (GenBank) DNA polymerase III subunit epsilon [K02342; EC 2.7.7.7]
OM794_16025: 3'-5' exonuclease [K02342; EC 2.7.7.7]
OM794_17165: DNA polymerase III subunit epsilon [K02342; EC 2.7.7.7]
dnaE (OM794_02755): (GenBank) DNA polymerase III subunit alpha [K02337; EC 2.7.7.7]
dnaX (OM794_13790): (GenBank) DNA polymerase III subunit gamma/tau [K02343; EC 2.7.7.7]
OM794_08645: DNA polymerase III subunit delta' [K02341; EC 2.7.7.7]
holA (OM794_12370): (GenBank) DNA polymerase III subunit delta [K02340; EC 2.7.7.7]
OM794_02910: DNA polymerase III subunit chi [K02339; EC 2.7.7.7]
dnaN (OM794_00010): (GenBank) DNA polymerase III subunit beta [K02338; EC 2.7.7.7]
dnaB (OM794_14415): (GenBank) replicative DNA helicase [K02314; EC 5.6.2.3]
dnaG (OM794_16095): (GenBank) DNA primase [K02316; EC 2.7.7.101]
ssb (OM794_00555): (GenBank) single-stranded DNA-binding protein [K03111]
rnhA (OM794_09480): (GenBank) ribonuclease HI [K03469; EC 3.1.26.4]
rnhA (OM794_11380): (GenBank) ribonuclease HI [K03469; EC 3.1.26.4]
rnhB (OM794_02750): (GenBank) ribonuclease HII [K03470; EC 3.1.26.4]
polA (OM794_17680): (GenBank) DNA polymerase I [K02335; EC 2.7.7.7]
ligB (OM794_02165): (GenBank) NAD-dependent DNA ligase LigB [K01972; EC 6.5.1.2]
ligA (OM794_03865): (GenBank) NAD-dependent DNA ligase LigA [K01972; EC 6.5.1.2]
